One subsystem of GCA_014131695.1 (dienerlab/2026_strain_course), a genome-scale metabolic model of an organism or community that the file does not name: 46 reactions and 10 genes.

reaction | equation | compartment | EC | gene rule | PMID
2,5-dioxopentanoate:NADP+ 5-oxidoreductase | H2O + NADP + 2,5-Dioxopentanoate <=> 2 H+ + NADPH + 2-Oxoglutarate | cytosol | 1.2.1.3 | CP036346_1_2607 | -
Ethanol:NAD+ oxidoreductase | NAD + Ethanol <=> H+ + NADH + Acetaldehyde | cytosol | 1.1.1.1 | CP036346_1_1052 or CP036346_1_2607 | -
Acetaldehyde:NAD+ oxidoreductase | H2O + NAD + Acetaldehyde => 2 H+ + NADH + Acetate | cytosol | 1.2.1.3 | CP036346_1_2607 | -
Acetate:CoA ligase (AMP-forming) | ATP + CoA + Acetate => PPi + H+ + AMP + Acetyl-CoA | cytosol | 6.2.1.1 | - | -
ATP:acetate adenylyltransferase | ATP + Acetate => PPi + Acetyl adenylate | cytosol | 6.2.1.1 | - | -
acetyl adenylate:CoA acetyltransferase | CoA + Acetyl adenylate => H+ + AMP + Acetyl-CoA | cytosol | 6.2.1.1 | - | -
aldehyde dehydrogenase, putative / antiquitin, putative | H2O + NADP + Acetaldehyde => 2 H+ + NADPH + Acetate | cytosol | 1.2.1.3 | CP036346_1_2607 | -
3-aminopropanal:NAD+ oxidoreductase | 2 H+ + NADH + beta-Alanine <=> H2O + NAD + 3-Aminopropanal | cytosol | 1.2.1.3 | CP036346_1_2607 | -
Glycerol:NAD+ oxidoreductase | NAD + Glycerol <=> H+ + NADH + D-Glyceraldehyde | cytosol | 1.1.1.1 | CP036346_1_1052 or CP036346_1_1631 or CP036346_1_1653 or CP036346_1_1708 or CP036346_1_2367 or CP036346_1_2369 or CP036346_1_2607 or CP036346_1_593 or CP036346_1_594 or CP036346_1_595 | -
D-Glyceraldehyde:NAD+ oxidoreductase | H2O + NAD + D-Glyceraldehyde => 2 H+ + NADH + Glycerate | cytosol | 1.2.1.3 | CP036346_1_2607 | -
4-Aminobutyraldehyde:NAD+ oxidoreductase | H2O + NADP + 4-Aminobutanal => 2 H+ + NADPH + GABA | cytosol | 1.2.1.3 | CP036346_1_2607 | -
Retinol:NAD+ oxidoreductase | NAD + Retinol <=> H+ + NADH + Retinal | cytosol | 1.1.1.1 | CP036346_1_1052 or CP036346_1_2607 | -
(R)-Mevalonate:NAD+ oxidoreductase | NADH + Mevaldate => NAD + Mevalonic acid | cytosol | 1.1.1.1 | CP036346_1_1052 or CP036346_1_2607 | -
Propane-1,3-diol:NAD+ 1-oxidoreductase | H+ + NADH + Propanal <=> NAD + Optal | cytosol | 1.1.1.1 | CP036346_1_1052 or CP036346_1_2607 | -
4-aminobutanal:NAD+ 1-oxidoreductase | H2O + NAD + 4-Aminobutanal => 2 H+ + NADH + GABA | cytosol | 1.2.1.3 | CP036346_1_2607 | -
Phenylethylalcohol:NAD+ oxidoreductase | NAD + 2-phenylethanol <=> H+ + NADH + alpha-Tolualdehyde | cytosol | 1.1.1.1 | CP036346_1_1052 or CP036346_1_2607 | -
Indole-3-acetaldehyde:NAD+ oxidoreductase | H2O + NAD + Indoleacetaldehyde <=> 2 H+ + NADH + Indoleacetate | cytosol | 1.2.1.3 | CP036346_1_2607 | -
2-Propyn-1-al:NAD+ oxidoreductase | H2O + NAD + 2-Propyn-1-al <=> 2 H+ + NADH + Propynoate | cytosol | 1.2.1.3 | CP036346_1_2607 | -
D-Glucuronolactone:NAD+ oxidoreductase | 2 H2O + NAD + Glucurone => 3 H+ + NADH + D-Glucarate | cytosol | 1.2.1.3 | CP036346_1_2607 | -
4-Trimethylammoniobutanal:NAD+ 1-oxidoreductase | H2O + NAD + 4-Trimethylammoniobutanal <=> 2 H+ + NADH + gamma-butyrobetaine | cytosol | 1.2.1.3 | CP036346_1_2607 | -
3,4-Dihydroxyphenylacetaldehyde:NAD+ oxidoreductase | H2O + NAD + Protocatechuatealdehyde <=> 2 H+ + NADH + Homoprotocatechuate | cytosol | 1.2.1.3 | CP036346_1_2607 | -
(S)-Methylmalonate semialdehyde:NAD+ oxidoreductase | H2O + NAD + 3-Oxo-2-methylpropanoate <=> 2 H+ + NADH + Methylmalonate | cytosol | 1.2.1.3 | CP036346_1_2607 | -
Imidazole acetaldehyde:NAD+ oxidoreductase | H2O + NAD + Imidazole acetaldehyde <=> 2 H+ + NADH + 4-Imidazoleacetate | cytosol | 1.2.1.3 | CP036346_1_2607 | -
4-Hydroxyphenylethanol:NAD+ oxidoreductase | NAD + Tyrosol <=> H+ + NADH + 4-Hydroxyphenylacetaldehyde | cytosol | 1.1.1.1 | CP036346_1_1052 or CP036346_1_2607 | -
rxn03282 | NAD + 5beta-Cholestane-3alpha,7alpha,26-triol <=> H+ + NADH + 3alpha,7alpha-Dihydroxy-5beta-cholestan-26-al | cytosol | 1.1.1.1 | CP036346_1_1052 or CP036346_1_2607 | -
3alpha,7alpha-Dihydroxy-5beta-cholestan-26-al:NAD+ oxidoreductase | H2O + NAD + 3alpha,7alpha-Dihydroxy-5beta-cholestan-26-al <=> 2 H+ + NADH + 3alpha,7alpha-Dihydroxy-5beta-cholestanate | cytosol | 1.2.1.3 | CP036346_1_2607 | -
3,4-Dihydroxyphenylethyleneglycol:NAD+ oxidoreductase | NAD + 3,4-Dihydroxyphenylethyleneglycol <=> H+ + NADH + 3,4-Dihydroxymandelaldehyde | cytosol | 1.1.1.1 | CP036346_1_1052 or CP036346_1_2607 | -
3,4-Dihydroxymandelaldehyde:NAD+ oxidoreductase | H2O + NAD + 3,4-Dihydroxymandelaldehyde <=> 2 H+ + NADH + Dihydroxymandelic acid | cytosol | 1.2.1.3 | CP036346_1_2607 | -
3-Methoxy-4-hydroxyphenylglycolaldehyde:NAD+ oxidoreductase | H2O + NAD + 3-Methoxy-4-hydroxyphenylglycolaldehyde <=> 2 H+ + NADH + Vanillylmandelic acid | cytosol | 1.2.1.3 | CP036346_1_2607 | -
5-Hydroxyindoleacetaldehyde:NAD+ oxidoreductase | H2O + NAD + 5-Hydroxyindoleacetaldehyde <=> 2 H+ + NADH + 5-Hydroxyindoleacetate | cytosol | 1.2.1.3 | CP036346_1_2607 | -
N4-Acetylaminobutanal:NAD+ oxidoreductase | H2O + NAD + N4-Acetylaminobutanal <=> 2 H+ + NADH + 4-Acetamidobutanoate | cytosol | 1.2.1.3 | CP036346_1_2607 | -
Chloroacetaldehyde:NAD+ oxidoreductase | H2O + NAD + 2-Chloroethanal <=> 2 H+ + NADH + Chloroacetic acid | cytosol | 1.2.1.3 | CP036346_1_2607 | -
3-Methylbutanol:NAD(P) oxidoreductase | NAD + Isoamyl alcohol <=> H+ + NADH + 3-Methylbutanal | cytosol | 1.1.1.1 | CP036346_1_1052 or CP036346_1_2607 | -
Aldehyde:NAD+ oxidoreductase | H2O + NAD + Perillaldehyde <=> 2 H+ + NADH + Perillic acid | cytosol | 1.2.1.3 | CP036346_1_2607 | -
1-hydroxymethylnaphthalene:NAD+ oxidoreductase | NAD + 1-Naphthalenemethanol <=> H+ + NADH + 1-Naphthaldehyde | cytosol | 1.1.1.1 | CP036346_1_1052 or CP036346_1_2607 | -
(2-naphthyl)methanol:NAD+ oxidoreductase | NAD + (2-Naphthyl)methanol <=> H+ + NADH + 2-Naphthaldehyde | cytosol | 1.1.1.1 | CP036346_1_1052 or CP036346_1_2607 | -
Trichloroethanol:NAD+ oxidoreductase | H+ + NADH + Chloral hydrate => H2O + NAD + Trichloroethanol | cytosol | 1.1.1.1 | CP036346_1_1052 or CP036346_1_2607 | -
1-octanal dehydrogenase (NAD+) | H2O + NAD + octanal <=> 2 H+ + NADH + octanoate | cytosol | 1.2.1.3 | CP036346_1_2607 | -
fatty aldehyde dehydrogenase | H2O + NAD + 1-Octanal <=> 2 H+ + NADH + octanoate | cytosol | 1.2.1.3 | CP036346_1_2607 | -
alcophosphamide:NAD+ oxidoreductase | H+ + NADH + Aldophosphamide <=> NAD + Alcophosphamide | cytosol | 1.1.1.1 | CP036346_1_1052 or CP036346_1_2607 | -
2-phenyl-1,3-propanediol monocarbamate:NAD+ oxidoreductase | NAD + 2-Phenyl-1,3-propanediol monocarbamate <=> H+ + NADH + 3-Carbamoyl-2-phenylpropionaldehyde | cytosol | 1.1.1.1 | CP036346_1_1052 or CP036346_1_2607 | -
4-hydroxy-5-phenyltetrahydro-1,3-oxazin-2-one:NAD+ oxidoreductase | NAD + 4-Hydroxy-5-phenyltetrahydro-1,3-oxazin-2-one <=> H+ + NADH + 5-Phenyl-1,3-oxazinane-2,4-dione | cytosol | 1.1.1.1 | CP036346_1_1052 or CP036346_1_2607 | -
trans-3-Chloro-2-propene-1-ol:NAD+ oxidoreductase | NAD + trans-3-Chloro-2-propene-1-ol <=> H+ + NADH + 3-Chloroallyl aldehyde | cytosol | 1.1.1.1 | CP036346_1_1052 or CP036346_1_2607 | -
cis-3-Chloro-2-propene-1-ol:NAD+ oxidoreductase | NAD + cis-3-Chloro-2-propene-1-ol <=> H+ + NADH + cis-3-Chloroallyl aldehyde | cytosol | 1.1.1.1 | CP036346_1_1052 or CP036346_1_2607 | -
3-Butyn-1-al:NAD+ oxidoreductase | H2O + NAD + 3-Butyn-1-al <=> 2 H+ + NADH + 3-Butynoate | cytosol | 1.2.1.3 | CP036346_1_2607 | -
ALDEHYDE DEHYDROGENASE | H2O + NAD + 2-Oxopropanal => 2 H+ + Pyruvate + NADH | cytosol | 1.2.1.3 | CP036346_1_2607 | -

Genes: CP036346_1_2607, CP036346_1_1052, CP036346_1_1631, CP036346_1_1653, CP036346_1_1708, CP036346_1_2367, CP036346_1_2369, CP036346_1_593, CP036346_1_594, CP036346_1_595

Subsystem: ethanol degradation II